Pathway: Biosynthesis of amino acids - Acetobacter pasteurianus IFO 3283-12
KEGG pathway apg01230
Organism: Acetobacter pasteurianus IFO 3283-12 (Prokaryotes > Bacteria > Alphaproteobacteria > Acetobacter)
Derived from the reference map by orthology, which does not show that the pathway is active here.
Only part of this genome's gene assignments is listed here.
Class: Pathway map

This map presents a modular architecture of the biosynthesis pathways of twenty amino acids, which may be viewed as consisting of the core part and its extensions. The core part is the KEGG module for conversion of three-carbon compounds from glyceraldehyde-3P to pyruvate, together with the pathways around serine and glycine. This KEGG module is the most conserved one in the KEGG MODULE database and is found in almost all the completely sequenced genomes. The extensions are the pathways containing the reaction modules RM001, RM033, RM032, and RM002 for biosynthesis of branched-chain amino acids (left) and basic amino acids (bottom), and the pathways for biosynthesis of histidine and aromatic amino acids (top right). It is interesting to note that the so-called essential amino acids that cannot be synthesized in human and other organisms generally appear in these extensions. Furthermore, the bottom extension of basic amino acids appears to be most divergent containing multiple pathways for lysine biosynthesis and multiple gene sets for arginine biosynthesis.

## Valine/isoleucine biosynthesis, pyruvate => valine / 2-oxobutanoate => isoleucine (module M00019, complete in this genome)
1. Pyruvate => (S)-2-Acetolactate. (S)-2-Acetolactate + CO2 <=> 2 Pyruvate (R00226, EC 2.2.1.6). Catalysed by acetolactate synthase I/II/III large subunit: APA12_03810, APA12_19270; acetolactate synthase I/III small subunit: APA12_19260.
2. (S)-2-Acetolactate <=> 3-Hydroxy-3-methyl-2-oxobutanoic acid (R05071, EC 1.1.1.86). Catalysed by ketol-acid reductoisomerase: APA12_19250.
3. 3-Hydroxy-3-methyl-2-oxobutanoic acid => (R)-2,3-Dihydroxy-3-methylbutanoate. (R)-2,3-Dihydroxy-3-methylbutanoate + NADP+ <=> 3-Hydroxy-3-methyl-2-oxobutanoic acid + NADPH + H+ (R04440, EC 1.1.1.86). Catalysed by ketol-acid reductoisomerase: APA12_19250.
* Alternative to steps 2-3: (S)-2-Acetolactate => (R)-2,3-Dihydroxy-3-methylbutanoate. (R)-2,3-Dihydroxy-3-methylbutanoate + NADP+ <=> (S)-2-Acetolactate + NADPH + H+ (R04439, EC 1.1.1.86). Catalysed by ketol-acid reductoisomerase: APA12_19250.
4. (R)-2,3-Dihydroxy-3-methylbutanoate => 3-Methyl-2-oxobutanoic acid. (R)-2,3-Dihydroxy-3-methylbutanoate <=> 3-Methyl-2-oxobutanoic acid + H2O (R04441, EC 4.2.1.9). Catalysed by dihydroxy-acid dehydratase: APA12_24800.
5. 3-Methyl-2-oxobutanoic acid <=> L-Valine. L-Valine + 2-Oxoglutarate <=> 3-Methyl-2-oxobutanoic acid + L-Glutamate (R01214, EC 2.6.1.42). Catalysed by branched-chain amino acid aminotransferase: APA12_19460, APA12_21420.
6. New starting compound: 2-Oxobutanoate => (S)-2-Aceto-2-hydroxybutanoate. Pyruvate + 2-Oxobutanoate <=> (S)-2-Aceto-2-hydroxybutanoate + CO2 (R08648, EC 2.2.1.6). Catalysed by acetolactate synthase I/II/III large subunit: APA12_03810, APA12_19270; acetolactate synthase I/III small subunit: APA12_19260.
7. (S)-2-Aceto-2-hydroxybutanoate <=> (R)-3-Hydroxy-3-methyl-2-oxopentanoate (R05069, EC 1.1.1.86). Catalysed by ketol-acid reductoisomerase: APA12_19250.
8. (R)-3-Hydroxy-3-methyl-2-oxopentanoate => (R)-2,3-Dihydroxy-3-methylpentanoate. (R)-2,3-Dihydroxy-3-methylpentanoate + NADP+ <=> (R)-3-Hydroxy-3-methyl-2-oxopentanoate + NADPH + H+ (R05068, EC 1.1.1.86). Catalysed by ketol-acid reductoisomerase: APA12_19250.
9. (R)-2,3-Dihydroxy-3-methylpentanoate => (S)-3-Methyl-2-oxopentanoic acid. (R)-2,3-Dihydroxy-3-methylpentanoate <=> (S)-3-Methyl-2-oxopentanoic acid + H2O (R05070, EC 4.2.1.9). Catalysed by dihydroxy-acid dehydratase: APA12_24800.
10. (S)-3-Methyl-2-oxopentanoic acid <=> L-Isoleucine. L-Isoleucine + 2-Oxoglutarate <=> (S)-3-Methyl-2-oxopentanoic acid + L-Glutamate (R02199, EC 2.6.1.42). Catalysed by branched-chain amino acid aminotransferase: APA12_19460, APA12_21420.

## Lysine biosynthesis, succinyl-DAP pathway, aspartate => lysine (module M00016, complete in this genome)
1. L-Aspartate => 4-Phospho-L-aspartate. ATP + L-Aspartate <=> ADP + 4-Phospho-L-aspartate (R00480, EC 2.7.2.4). Catalysed by aspartate kinase: APA12_11270.
2. 4-Phospho-L-aspartate => L-Aspartate 4-semialdehyde. L-Aspartate 4-semialdehyde + Orthophosphate + NADP+ <=> 4-Phospho-L-aspartate + NADPH + H+ (R02291, EC 1.2.1.11). Catalysed by aspartate-semialdehyde dehydrogenase: APA12_00300.
3. L-Aspartate 4-semialdehyde => (2S,4S)-4-Hydroxy-2,3,4,5-tetrahydrodipicolinate. L-Aspartate 4-semialdehyde + Pyruvate <=> (2S,4S)-4-Hydroxy-2,3,4,5-tetrahydrodipicolinate + H2O (R10147, EC 4.3.3.7). Catalysed by 4-hydroxy-tetrahydrodipicolinate synthase: APA12_11860.
4. (2S,4S)-4-Hydroxy-2,3,4,5-tetrahydrodipicolinate => 2,3,4,5-Tetrahydrodipicolinate. 2,3,4,5-Tetrahydrodipicolinate + NAD+ + H2O <=> (2S,4S)-4-Hydroxy-2,3,4,5-tetrahydrodipicolinate + NADH + H+ (R04198, EC 1.17.1.8). Catalysed by 4-hydroxy-tetrahydrodipicolinate reductase: APA12_02920. Alternatively: 2,3,4,5-Tetrahydrodipicolinate + NADP+ + H2O <=> (2S,4S)-4-Hydroxy-2,3,4,5-tetrahydrodipicolinate + NADPH + H+ (R04199, EC 1.17.1.8). Catalysed by 4-hydroxy-tetrahydrodipicolinate reductase: APA12_02920.
5. 2,3,4,5-Tetrahydrodipicolinate => N-Succinyl-2-L-amino-6-oxoheptanedioate. Succinyl-CoA + 2,3,4,5-Tetrahydrodipicolinate + H2O <=> CoA + N-Succinyl-2-L-amino-6-oxoheptanedioate (R04365, EC 2.3.1.117). Catalysed by 2,3,4,5-tetrahydropyridine-2,6-dicarboxylate N-succinyltransferase: APA12_06690.
6. N-Succinyl-2-L-amino-6-oxoheptanedioate => N-Succinyl-LL-2,6-diaminoheptanedioate. N-Succinyl-LL-2,6-diaminoheptanedioate + 2-Oxoglutarate <=> N-Succinyl-2-L-amino-6-oxoheptanedioate + L-Glutamate (R04475, EC 2.6.1.17). Catalysed by acetylornithine/N-succinyldiaminopimelate aminotransferase: APA12_07300; N-succinyldiaminopimelate aminotransferase: APA12_06290.
7. N-Succinyl-LL-2,6-diaminoheptanedioate => LL-2,6-Diaminoheptanedioate. N-Succinyl-LL-2,6-diaminoheptanedioate + H2O <=> Succinate + LL-2,6-Diaminoheptanedioate (R02734, EC 3.5.1.18). Catalysed by succinyl-diaminopimelate desuccinylase: APA12_06700.
8. LL-2,6-Diaminoheptanedioate <=> meso-2,6-Diaminoheptanedioate (R02735, EC 5.1.1.7). Catalysed by diaminopimelate epimerase: APA12_24660.
9. meso-2,6-Diaminoheptanedioate => L-Lysine. meso-2,6-Diaminoheptanedioate <=> L-Lysine + CO2 (R00451, EC 4.1.1.20). Catalysed by diaminopimelate decarboxylase: APA12_08630.

## Histidine biosynthesis, PRPP => histidine (module M00026, complete in this genome)
1. 5-Phospho-alpha-D-ribose 1-diphosphate => 1-(5-Phospho-D-ribosyl)-ATP. 1-(5-Phospho-D-ribosyl)-ATP + Diphosphate <=> ATP + 5-Phospho-alpha-D-ribose 1-diphosphate (R01071, EC 2.4.2.17). Catalysed by ATP phosphoribosyltransferase: APA12_19880.
2. 1-(5-Phospho-D-ribosyl)-ATP => Phosphoribosyl-AMP. 1-(5-Phospho-D-ribosyl)-ATP + H2O <=> Phosphoribosyl-AMP + Diphosphate (R04035, EC 3.6.1.31). Catalysed by phosphoribosyl-ATP pyrophosphohydrolase: APA12_26560.
3. Phosphoribosyl-AMP => 5-(5-Phospho-D-ribosylaminoformimino)-1-(5-phosphoribosyl)-imidazole-4-carboxamide. Phosphoribosyl-AMP + H2O <=> 5-(5-Phospho-D-ribosylaminoformimino)-1-(5-phosphoribosyl)-imidazole-4-carboxamide (R04037, EC 3.5.4.19). Catalysed by phosphoribosyl-AMP cyclohydrolase: APA12_17380.
4. 5-(5-Phospho-D-ribosylaminoformimino)-1-(5-phosphoribosyl)-imidazole-4-carboxamide <=> N-(5'-Phospho-D-1'-ribulosylformimino)-5-amino-1-(5''-phospho-D-ribosyl)-4-imidazolecarboxamide (R04640, EC 5.3.1.16). Catalysed by phosphoribosylformimino-5-aminoimidazole carboxamide ribotide isomerase: hisA (APA12_26540).
5. N-(5'-Phospho-D-1'-ribulosylformimino)-5-amino-1-(5''-phospho-D-ribosyl)-4-imidazolecarboxamide => D-erythro-1-(Imidazol-4-yl)glycerol 3-phosphate. N-(5'-Phospho-D-1'-ribulosylformimino)-5-amino-1-(5''-phospho-D-ribosyl)-4-imidazolecarboxamide + L-Glutamine <=> D-erythro-1-(Imidazol-4-yl)glycerol 3-phosphate + 1-(5'-Phosphoribosyl)-5-amino-4-imidazolecarboxamide + L-Glutamate (R04558, EC 4.3.2.10). Catalysed by imidazole glycerol-phosphate synthase subunit HisF: hisF (APA12_26550); imidazole glycerol-phosphate synthase subunit HisH: APA12_26530.
6. D-erythro-1-(Imidazol-4-yl)glycerol 3-phosphate => 3-(Imidazol-4-yl)-2-oxopropyl phosphate. D-erythro-1-(Imidazol-4-yl)glycerol 3-phosphate <=> 3-(Imidazol-4-yl)-2-oxopropyl phosphate + H2O (R03457, EC 4.2.1.19). Catalysed by imidazoleglycerol-phosphate dehydratase: APA12_26520.
7. 3-(Imidazol-4-yl)-2-oxopropyl phosphate => L-Histidinol phosphate. L-Histidinol phosphate + 2-Oxoglutarate <=> 3-(Imidazol-4-yl)-2-oxopropyl phosphate + L-Glutamate (R03243, EC 2.6.1.9). Catalysed by histidinol-phosphate aminotransferase: APA12_23090.
8. L-Histidinol phosphate => L-Histidinol. L-Histidinol phosphate + H2O <=> L-Histidinol + Orthophosphate (R03013, EC 3.1.3.15). Catalysed by histidinol-phosphatase: APA12_11900.
9. L-Histidinol => L-Histidinal. L-Histidinol + NAD+ <=> L-Histidinal + NADH + H+ (R03012, EC 1.1.1.23). Catalysed by histidinol dehydrogenase: APA12_19890.
10. L-Histidinal => L-Histidine. L-Histidinal + H2O + NAD+ <=> L-Histidine + NADH + H+ (R01163, EC 1.1.1.23). Catalysed by histidinol dehydrogenase: APA12_19890.

## Shikimate pathway, phosphoenolpyruvate + erythrose-4P => chorismate (module M00022, complete in this genome)
1. Phosphoenolpyruvate + D-Erythrose 4-phosphate => 2-Dehydro-3-deoxy-D-arabino-heptonate 7-phosphate. Phosphoenolpyruvate + D-Erythrose 4-phosphate + H2O <=> 2-Dehydro-3-deoxy-D-arabino-heptonate 7-phosphate + Orthophosphate (R01826, EC 2.5.1.54). Catalysed by 3-deoxy-7-phosphoheptulonate synthase: APA12_19150.
2. 2-Dehydro-3-deoxy-D-arabino-heptonate 7-phosphate => 3-Dehydroquinate. 2-Dehydro-3-deoxy-D-arabino-heptonate 7-phosphate <=> 3-Dehydroquinate + Orthophosphate (R03083, EC 4.2.3.4). Catalysed by shikimate kinase / 3-dehydroquinate synthase: APA12_07870.
3. 3-Dehydroquinate => 3-Dehydroshikimate. 3-Dehydroquinate <=> 3-Dehydroshikimate + H2O (R03084, EC 4.2.1.10). Catalysed by 3-dehydroquinate dehydratase II: APA12_25190.
4. 3-Dehydroshikimate => Shikimate. Shikimate + NADP+ <=> 3-Dehydroshikimate + NADPH + H+ (R02413, EC 1.1.1.25). Catalysed by shikimate dehydrogenase: APA12_08690.
5. Shikimate => Shikimate 3-phosphate. ATP + Shikimate <=> ADP + Shikimate 3-phosphate (R02412, EC 2.7.1.71). Catalysed by shikimate kinase / 3-dehydroquinate synthase: APA12_07870.
6. Shikimate 3-phosphate => 5-O-(1-Carboxyvinyl)-3-phosphoshikimate. Phosphoenolpyruvate + Shikimate 3-phosphate <=> Orthophosphate + 5-O-(1-Carboxyvinyl)-3-phosphoshikimate (R03460, EC 2.5.1.19). Catalysed by 3-phosphoshikimate 1-carboxyvinyltransferase: APA12_00580.
7. 5-O-(1-Carboxyvinyl)-3-phosphoshikimate => Chorismate. 5-O-(1-Carboxyvinyl)-3-phosphoshikimate <=> Chorismate + Orthophosphate (R01714, EC 4.2.3.5). Catalysed by chorismate synthase: APA12_11530.

## Tryptophan biosynthesis, chorismate => tryptophan (module M00023, complete in this genome)
1. Chorismate => Anthranilate. Chorismate + Ammonia <=> Anthranilate + Pyruvate + H2O (R00985, EC 4.1.3.27). Catalysed by anthranilate synthase component I: APA12_12230; anthranilate synthase component II: APA12_12220. Alternatively: Chorismate + L-Glutamine <=> Anthranilate + Pyruvate + L-Glutamate (R00986, EC 4.1.3.27). Catalysed by anthranilate synthase component I: APA12_12230; anthranilate synthase component II: APA12_12220.
2. Anthranilate => N-(5-Phospho-D-ribosyl)anthranilate. N-(5-Phospho-D-ribosyl)anthranilate + Diphosphate <=> Anthranilate + 5-Phospho-alpha-D-ribose 1-diphosphate (R01073, EC 2.4.2.18). Catalysed by anthranilate phosphoribosyltransferase: APA12_12210.
3. N-(5-Phospho-D-ribosyl)anthranilate <=> 1-(2-Carboxyphenylamino)-1-deoxy-D-ribulose 5-phosphate (R03509, EC 5.3.1.24). Catalysed by phosphoribosylanthranilate isomerase: APA12_21730.
4. 1-(2-Carboxyphenylamino)-1-deoxy-D-ribulose 5-phosphate => Indoleglycerol phosphate. 1-(2-Carboxyphenylamino)-1-deoxy-D-ribulose 5-phosphate <=> Indoleglycerol phosphate + CO2 + H2O (R03508, EC 4.1.1.48). Catalysed by indole-3-glycerol phosphate synthase: APA12_12200.
5. Indoleglycerol phosphate => L-Tryptophan. L-Serine + Indoleglycerol phosphate <=> L-Tryptophan + D-Glyceraldehyde 3-phosphate + H2O (R02722, EC 4.2.1.20). Catalysed by tryptophan synthase alpha chain: APA12_03120; tryptophan synthase beta chain: APA12_03110.

## Ornithine biosynthesis, glutamate => ornithine (module M00028, complete in this genome)
1. L-Glutamate => N-Acetyl-L-glutamate. Acetyl-CoA + L-Glutamate <=> CoA + N-Acetyl-L-glutamate (R00259, EC 2.3.1.1). Catalysed by glutamate N-acetyltransferase / amino-acid N-acetyltransferase: argJ (APA12_26310).
2. N-Acetyl-L-glutamate => N-Acetyl-L-glutamate 5-phosphate. ATP + N-Acetyl-L-glutamate <=> ADP + N-Acetyl-L-glutamate 5-phosphate (R02649, EC 2.7.2.8). Catalysed by acetylglutamate kinase: APA12_06680.
3. N-Acetyl-L-glutamate 5-phosphate => N-Acetyl-L-glutamate 5-semialdehyde. N-Acetyl-L-glutamate 5-semialdehyde + Orthophosphate + NADP+ <=> N-Acetyl-L-glutamate 5-phosphate + NADPH + H+ (R03443, EC 1.2.1.38). Catalysed by N-acetyl-gamma-glutamyl-phosphate reductase: APA12_03310.
4. N-Acetyl-L-glutamate 5-semialdehyde => N-Acetylornithine. N-Acetylornithine + 2-Oxoglutarate <=> N-Acetyl-L-glutamate 5-semialdehyde + L-Glutamate (R02283, EC 2.6.1.11). Catalysed by acetylornithine/N-succinyldiaminopimelate aminotransferase: APA12_07300.
5. N-Acetylornithine => L-Ornithine. N-Acetylornithine + H2O <=> Acetate + L-Ornithine (R00669, EC 3.5.1.16). Catalysed by acetylornithine deacetylase: argE (APA12_41960). Alternatively: N-Acetylornithine + L-Glutamate <=> L-Ornithine + N-Acetyl-L-glutamate (R02282, EC 2.3.1.35). Catalysed by glutamate N-acetyltransferase / amino-acid N-acetyltransferase: argJ.

## Glycolysis, core module involving three-carbon compounds (module M00002, complete in this genome)
1. Glycerone phosphate <=> D-Glyceraldehyde 3-phosphate. D-Glyceraldehyde 3-phosphate <=> Glycerone phosphate (R01015, EC 5.3.1.1). Catalysed by triosephosphate isomerase (TIM): APA12_12250.
2. D-Glyceraldehyde 3-phosphate <=> 3-Phospho-D-glyceroyl phosphate. D-Glyceraldehyde 3-phosphate + Orthophosphate + NAD+ <=> 3-Phospho-D-glyceroyl phosphate + NADH + H+ (R01061, EC 1.2.1.12). Catalysed by glyceraldehyde 3-phosphate dehydrogenase (phosphorylating): APA12_00380.
3. 3-Phospho-D-glyceroyl phosphate <=> 3-Phospho-D-glycerate. ATP + 3-Phospho-D-glycerate <=> ADP + 3-Phospho-D-glyceroyl phosphate (R01512, EC 2.7.2.3). Catalysed by phosphoglycerate kinase: APA12_00370.
4. 3-Phospho-D-glycerate <=> 2-Phospho-D-glycerate. 2-Phospho-D-glycerate <=> 3-Phospho-D-glycerate (R01518, EC 5.4.2.12). Catalysed by 2,3-bisphosphoglycerate-independent phosphoglycerate mutase: APA12_09840.
5. 2-Phospho-D-glycerate <=> Phosphoenolpyruvate. 2-Phospho-D-glycerate <=> Phosphoenolpyruvate + H2O (R00658, EC 4.2.1.11). Catalysed by enolase 1/2/3: APA12_10980.
6. Phosphoenolpyruvate => Pyruvate. ATP + Pyruvate <=> ADP + Phosphoenolpyruvate (R00200, EC 2.7.1.40). Catalysed by pyruvate kinase: APA12_06160.

## Threonine biosynthesis, aspartate => homoserine => threonine (module M00018, complete in this genome)
1. L-Aspartate => 4-Phospho-L-aspartate. Reaction R00480 (APA12_11270), as in step 1 of module M00016.
2. 4-Phospho-L-aspartate => L-Aspartate 4-semialdehyde. Reaction R02291 (APA12_00300), as in step 2 of module M00016.
3. L-Aspartate 4-semialdehyde => L-Homoserine. L-Homoserine + NAD+ <=> L-Aspartate 4-semialdehyde + NADH + H+ (R01773, EC 1.1.1.3). Catalysed by homoserine dehydrogenase: APA12_21340. Alternatively: L-Homoserine + NADP+ <=> L-Aspartate 4-semialdehyde + NADPH + H+ (R01775, EC 1.1.1.3). Catalysed by homoserine dehydrogenase: APA12_21340.
4. L-Homoserine => O-Phospho-L-homoserine. ATP + L-Homoserine <=> ADP + O-Phospho-L-homoserine (R01771, EC 2.7.1.39). Catalysed by homoserine kinase type II: APA12_19760.
5. O-Phospho-L-homoserine => L-Threonine. O-Phospho-L-homoserine + H2O <=> L-Threonine + Orthophosphate (R01466, EC 4.2.3.1). Catalysed by threonine synthase: APA12_16770.

## Pentose phosphate pathway, non-oxidative phase, fructose-6P => ribose-5P (module M00007, complete in this genome)
1. D-Fructose 6-phosphate + D-Glyceraldehyde 3-phosphate <=> D-Erythrose 4-phosphate + D-Xylulose 5-phosphate (R01067, EC 2.2.1.1). Catalysed by transketolase: APA12_00390, APA12_23110.
2. D-Erythrose 4-phosphate + D-Fructose 6-phosphate <=> Sedoheptulose 7-phosphate + D-Glyceraldehyde 3-phosphate. Sedoheptulose 7-phosphate + D-Glyceraldehyde 3-phosphate <=> D-Erythrose 4-phosphate + D-Fructose 6-phosphate (R08575, EC 2.2.1.2). Catalysed by transaldolase / glucose-6-phosphate isomerase: APA12_23120.
3. Sedoheptulose 7-phosphate + D-Glyceraldehyde 3-phosphate <=> D-Ribose 5-phosphate + D-Xylulose 5-phosphate (R01641, EC 2.2.1.1). Catalysed by transketolase: APA12_00390, APA12_23110.
4. D-Xylulose 5-phosphate <=> D-Ribulose 5-phosphate. D-Ribulose 5-phosphate <=> D-Xylulose 5-phosphate (R01529, EC 5.1.3.1). Catalysed by ribulose-phosphate 3-epimerase: APA12_08750.
5. D-Ribulose 5-phosphate <=> D-Ribose 5-phosphate. D-Ribose 5-phosphate <=> D-Ribulose 5-phosphate (R01056, EC 5.3.1.6). Catalysed by ribose 5-phosphate isomerase A: APA12_23160.

## Citrate cycle, first carbon oxidation, oxaloacetate => 2-oxoglutarate (module M00010, complete in this genome)
1. Oxaloacetate + Acetyl-CoA => Citrate. Citrate + CoA <=> Acetyl-CoA + H2O + Oxaloacetate (R00351, EC 2.3.3.1, 2.3.3.5). Catalysed by citrate synthase: APA12_10670; 2-methylcitrate synthase: APA12_03600.
2. Citrate => Isocitrate. Citrate <=> cis-Aconitate + H2O (R01325, EC 4.2.1.3). Catalysed by aconitate hydratase: APA12_25120. Then: Isocitrate <=> cis-Aconitate + H2O (R01900, EC 4.2.1.3). Catalysed by aconitate hydratase: APA12_25120. Alternatively: Citrate <=> Isocitrate (R01324, EC 4.2.1.3). Catalysed by aconitate hydratase: APA12_25120.
3. Isocitrate => 2-Oxoglutarate. Isocitrate + NADP+ <=> Oxalosuccinate + NADPH + H+ (R01899, EC 1.1.1.42). Catalysed by isocitrate dehydrogenase: APA12_06250. Then: Oxalosuccinate <=> 2-Oxoglutarate + CO2 (R00268, EC 1.1.1.42). Catalysed by isocitrate dehydrogenase: APA12_06250. Alternatively: Isocitrate + NADP+ <=> 2-Oxoglutarate + CO2 + NADPH + H+ (R00267, EC 1.1.1.42). Catalysed by isocitrate dehydrogenase: APA12_06250. Alternatively: Isocitrate + NAD+ <=> 2-Oxoglutarate + CO2 + NADH + H+ (R00709, EC 1.1.1.41). Catalysed by isocitrate dehydrogenase (NAD+): APA12_10420.

## Serine biosynthesis, glycerate-3P => serine (module M00020, complete in this genome)
1. 3-Phospho-D-glycerate <=> 3-Phosphonooxypyruvate. 3-Phospho-D-glycerate + NAD+ <=> 3-Phosphonooxypyruvate + NADH + H+ (R01513, EC 1.1.1.95). Catalysed by D-3-phosphoglycerate dehydrogenase / 2-oxoglutarate reductase: APA12_11910.
2. 3-Phosphonooxypyruvate <=> O-Phospho-L-serine. O-Phospho-L-serine + 2-Oxoglutarate <=> 3-Phosphonooxypyruvate + L-Glutamate (R04173, EC 2.6.1.52). Catalysed by phosphoserine aminotransferase: APA12_00230.
3. O-Phospho-L-serine => L-Serine. O-Phospho-L-serine + H2O <=> L-Serine + Orthophosphate (R00582, EC 3.1.3.3). Catalysed by phosphoserine phosphatase: APA12_19290.

## Proline biosynthesis, glutamate => proline (module M00015, complete in this genome)
1. L-Glutamate => L-Glutamyl 5-phosphate. ATP + L-Glutamate <=> ADP + L-Glutamyl 5-phosphate (R00239, EC 2.7.2.11). Catalysed by glutamate 5-kinase: APA12_18840.
2. L-Glutamyl 5-phosphate => L-Glutamate 5-semialdehyde. L-Glutamate 5-semialdehyde + Orthophosphate + NADP+ <=> L-Glutamyl 5-phosphate + NADPH + H+ (R03313, EC 1.2.1.41). Catalysed by glutamate-5-semialdehyde dehydrogenase: APA12_03740.
3. L-Glutamate 5-semialdehyde => (S)-1-Pyrroline-5-carboxylate. L-Glutamate 5-semialdehyde <=> (S)-1-Pyrroline-5-carboxylate + H2O (R03314). Non-enzymatic.
4. (S)-1-Pyrroline-5-carboxylate => L-Proline. L-Proline + NADP+ <=> (S)-1-Pyrroline-5-carboxylate + NADPH + H+ (R01251, EC 1.5.1.2). Catalysed by pyrroline-5-carboxylate reductase: APA12_26410.

## Arginine biosynthesis, ornithine => arginine (module M00844, complete in this genome)
1. Carbamoyl phosphate + L-Ornithine => L-Citrulline. Carbamoyl phosphate + L-Ornithine <=> Orthophosphate + L-Citrulline (R01398, EC 2.1.3.3). Catalysed by ornithine carbamoyltransferase: APA12_07290.
2. L-Citrulline + L-Aspartate => N-(L-Arginino)succinate. ATP + L-Citrulline + L-Aspartate <=> AMP + Diphosphate + N-(L-Arginino)succinate (R01954, EC 6.3.4.5). Catalysed by argininosuccinate synthase: APA12_14980.
3. N-(L-Arginino)succinate => L-Arginine + Fumarate. N-(L-Arginino)succinate <=> Fumarate + L-Arginine (R01086, EC 4.3.2.1). Catalysed by argininosuccinate lyase: APA12_08650.

## Cysteine biosynthesis, serine => cysteine (module M00021, complete in this genome)
1. L-Serine => O-Acetyl-L-serine. L-Serine + Acetyl-CoA <=> O-Acetyl-L-serine + CoA (R00586, EC 2.3.1.30). Catalysed by serine O-acetyltransferase: APA12_17720.
2. O-Acetyl-L-serine + Hydrogen sulfide => L-Cysteine. O-Acetyl-L-serine + Hydrogen sulfide <=> L-Cysteine + Acetate (R00897, EC 2.5.1.47). Catalysed by cysteine synthase: APA12_07480, APA12_22700.

## Methionine biosynthesis, aspartate => homoserine => methionine (module M00017, partly present)
1. L-Aspartate => 4-Phospho-L-aspartate. Reaction R00480 (APA12_11270), as in step 1 of module M00016.
2. 4-Phospho-L-aspartate => L-Aspartate 4-semialdehyde. Reaction R02291 (APA12_00300), as in step 2 of module M00016.
3. L-Aspartate 4-semialdehyde => L-Homoserine. Reaction R01773 (APA12_21340), as in step 3 of module M00018. Alternatively: Reaction R01775 (APA12_21340), as in step 3 of module M00018.
4. L-Homoserine => O-Succinyl-L-homoserine. Succinyl-CoA + L-Homoserine <=> CoA + O-Succinyl-L-homoserine (R01777, EC 2.3.1.46). Catalysed by homoserine O-acetyltransferase/O-succinyltransferase: APA12_06370.
5. O-Succinyl-L-homoserine => L-Cystathionine. Reaction R03260.
6. From the product of step 3: L-Homoserine => O-Phospho-L-homoserine. Reaction R01771 (APA12_19760), as in step 4 of module M00018.
7. O-Phospho-L-homoserine => L-Cystathionine. Reaction R13363.
8. L-Cystathionine => L-Homocysteine. L-Cystathionine + H2O <=> L-Homocysteine + Ammonia + Pyruvate (R01286, EC 4.4.1.13). Catalysed by cysteine-S-conjugate beta-lyase: APA12_11930.
9. L-Homocysteine => L-Methionine. 5-Methyltetrahydrofolate + L-Homocysteine <=> Tetrahydrofolate + L-Methionine (R00946, EC 2.1.1.13). Catalysed by 5-methyltetrahydrofolate--homocysteine methyltransferase: APA12_24490. Alternatively: 5-Methyltetrahydropteroyltri-L-glutamate + L-Homocysteine <=> Tetrahydropteroyltri-L-glutamate + L-Methionine (R04405, EC 2.1.1.14). Catalysed by 5-methyltetrahydropteroyltriglutamate--homocysteine methyltransferase: APA12_42270.

## Phenylalanine biosynthesis, chorismate => phenylpyruvate => phenylalanine (module M00024, partly present)
1. Chorismate <=> Prephenate (R01715, EC 5.4.99.5). Catalysed by chorismate mutase: APA12_10690.
2. Prephenate => Phenylpyruvate. Prephenate <=> Phenylpyruvate + H2O + CO2 (R01373, EC 4.2.1.51). Catalysed by prephenate dehydratase: APA12_11870.
3. Phenylpyruvate => L-Phenylalanine. L-Phenylalanine + 2-Oxoglutarate <=> Phenylpyruvate + L-Glutamate (R00694, EC 2.6.1.1, 2.6.1.9). Catalysed by aspartate aminotransferase: APA12_19530, APA12_19540, APA12_20750; histidinol-phosphate aminotransferase: APA12_23090.

## Isoleucine biosynthesis, pyruvate => 2-oxobutanoate (module M00535, partly present)
1. Pyruvate => (R)-2-Methylmalate. Reaction R07399.
2. (R)-2-Methylmalate => 2-Methylmaleate. (R)-2-Methylmalate <=> 2-Methylmaleate + H2O (R03896, EC 4.2.1.35). Catalysed by 3-isopropylmalate/(R)-2-methylmalate dehydratase large subunit: APA12_17130; 3-isopropylmalate/(R)-2-methylmalate dehydratase small subunit: APA12_17120.
3. 2-Methylmaleate => D-erythro-3-Methylmalate. 2-Methylmaleate + H2O <=> D-erythro-3-Methylmalate (R03898, EC 4.2.1.35). Catalysed by 3-isopropylmalate/(R)-2-methylmalate dehydratase large subunit: APA12_17130; 3-isopropylmalate/(R)-2-methylmalate dehydratase small subunit: APA12_17120.
4. D-erythro-3-Methylmalate => 2-Oxobutanoate. 2-Oxobutanoate + CO2 + NADH + H+ <=> D-erythro-3-Methylmalate + NAD+ (R00994, EC 1.1.1.85). Catalysed by 3-isopropylmalate dehydrogenase: APA12_17110.

## Further reactions
* N-Acetyl-L-citrulline => L-Citrulline. N-Acetyl-L-citrulline + H2O <=> Acetate + L-Citrulline (R09107, EC 3.5.1.16). Catalysed by acetylornithine deacetylase: argE.
* L-Threonine => 2-Oxobutanoate. L-Threonine <=> 2-Oxobutanoate + Ammonia (R00996, EC 4.3.1.19). Catalysed by threonine dehydratase: APA12_09850.
* L-Methionine => S-Adenosyl-L-methionine. Orthophosphate + Diphosphate + S-Adenosyl-L-methionine <=> ATP + L-Methionine + H2O (R00177, EC 2.5.1.6). Catalysed by S-adenosylmethionine synthetase: APA12_02930.
* S-Adenosyl-L-homocysteine => S-Ribosyl-L-homocysteine. S-Adenosyl-L-homocysteine + H2O <=> S-Ribosyl-L-homocysteine + Adenine (R00194, EC 3.2.2.9). Catalysed by adenosylhomocysteine nucleosidase: APA12_01940.
* D-Fructose 1,6-bisphosphate <=> D-Glyceraldehyde 3-phosphate. D-Fructose 1,6-bisphosphate <=> Glycerone phosphate + D-Glyceraldehyde 3-phosphate (R01068, EC 4.1.2.13). Catalysed by fructose-bisphosphate aldolase, class I: APA12_02600.
* Prephenate => 3-(4-Hydroxyphenyl)pyruvate. Prephenate + NAD+ <=> 3-(4-Hydroxyphenyl)pyruvate + CO2 + NADH + H+ (R01728, EC 1.3.1.12). Catalysed by cyclohexadieny/prephenate dehydrogenase: APA12_02020.
* 3-(4-Hydroxyphenyl)pyruvate => L-Tyrosine. L-Tyrosine + 2-Oxoglutarate <=> 3-(4-Hydroxyphenyl)pyruvate + L-Glutamate (R00734, EC 2.6.1.1, 2.6.1.9). Catalysed by aspartate aminotransferase: APA12_19530, APA12_19540, APA12_20750; histidinol-phosphate aminotransferase: APA12_23090.
* L-Arogenate => L-Tyrosine. L-Arogenate + NAD+ <=> L-Tyrosine + CO2 + NADH + H+ (R00732, EC 1.3.1.43). Catalysed by cyclohexadieny/prephenate dehydrogenase: APA12_02020.
* L-Arogenate => L-Phenylalanine. L-Arogenate <=> L-Phenylalanine + H2O + CO2 (R00691, EC 4.2.1.51). Catalysed by prephenate dehydratase: APA12_11870.
* D-Ribose 5-phosphate => 5-Phospho-alpha-D-ribose 1-diphosphate. ATP + D-Ribose 5-phosphate <=> AMP + 5-Phospho-alpha-D-ribose 1-diphosphate (R01049, EC 2.7.6.1). Catalysed by ribose-phosphate pyrophosphokinase: APA12_04120.
* 3-Methyl-2-oxobutanoic acid => alpha-Isopropylmalate. alpha-Isopropylmalate + CoA <=> Acetyl-CoA + 3-Methyl-2-oxobutanoic acid + H2O (R01213, EC 2.3.3.13). Catalysed by 2-isopropylmalate synthase: APA12_00770.
* alpha-Isopropylmalate => (2R,3S)-3-Isopropylmalate. (2R,3S)-3-Isopropylmalate <=> alpha-Isopropylmalate (R10170, EC 4.2.1.33). Catalysed by 3-isopropylmalate/(R)-2-methylmalate dehydratase large subunit: APA12_17130; 3-isopropylmalate/(R)-2-methylmalate dehydratase small subunit: APA12_17120.
* (2R,3S)-3-Isopropylmalate => 4-Methyl-2-oxopentanoate. (2R,3S)-3-Isopropylmalate + NAD+ <=> 4-Methyl-2-oxopentanoate + CO2 + NADH + H+ (R10052, EC 1.1.1.85). Catalysed by 3-isopropylmalate dehydrogenase: APA12_17110.
* L-Aspartate <=> Oxaloacetate. L-Aspartate + 2-Oxoglutarate <=> Oxaloacetate + L-Glutamate (R00355, EC 2.6.1.1). Catalysed by aspartate aminotransferase: APA12_19530, APA12_19540, APA12_20750.
* L-Aspartate => L-Alanine. L-Aspartate <=> L-Alanine + CO2 (R00397, EC 4.1.1.12). Catalysed by aspartate 4-decarboxylase: APA12_04430, APA12_15490.
* L-Aspartate => L-Asparagine. ATP + L-Aspartate + L-Glutamine + H2O <=> AMP + Diphosphate + L-Asparagine + L-Glutamate (R00578, EC 6.3.5.4). Catalysed by asparagine synthase (glutamine-hydrolysing): APA12_17360.
* L-Glutamate => L-Glutamine. ATP + L-Glutamate + Ammonia <=> ADP + Orthophosphate + L-Glutamine (R00253, EC 6.3.1.2). Catalysed by glutamine synthetase: APA12_06310.
* L-Glutamine => L-Glutamate. 2 L-Glutamate + NADP+ <=> L-Glutamine + 2-Oxoglutarate + NADPH + H+ (R00114, EC 1.4.1.13). Catalysed by glutamate synthase (NADPH) large chain: APA12_19810; glutamate synthase (NADPH) small chain: APA12_19820.
* L-Threonine <=> Glycine. L-Threonine <=> Glycine + Acetaldehyde (R00751, EC 4.1.2.48). Catalysed by threonine aldolase: APA12_03700.
* Glycine <=> L-Serine. 5,10-Methylenetetrahydrofolate + Glycine + H2O <=> Tetrahydrofolate + L-Serine (R00945, EC 2.1.2.1). Catalysed by glycine hydroxymethyltransferase: APA12_19360.
* L-Serine => Pyruvate. L-Serine <=> Pyruvate + Ammonia (R00220, EC 4.3.1.19). Catalysed by threonine dehydratase: APA12_09850.
* (S)-1-Pyrroline-5-carboxylate => L-Proline. L-Proline + NAD+ <=> (S)-1-Pyrroline-5-carboxylate + NADH + H+ (R01248, EC 1.5.1.2). Catalysed by pyrroline-5-carboxylate reductase: APA12_26410.
* O-Phospho-L-serine => L-Cysteine. O-Phospho-L-serine + Hydrogen sulfide <=> L-Cysteine + Orthophosphate (R07274, EC 2.5.1.47). Catalysed by cysteine synthase: APA12_07480, APA12_22700.
* L-Histidinol => L-Histidine. L-Histidinol + 2 NAD+ + H2O <=> L-Histidine + 2 NADH + 2 H+ (R01158, EC 1.1.1.23). Catalysed by histidinol dehydrogenase: APA12_19890.
* L-Leucine <=> 4-Methyl-2-oxopentanoate. L-Leucine + 2-Oxoglutarate <=> 4-Methyl-2-oxopentanoate + L-Glutamate (R01090, EC 2.6.1.42). Catalysed by branched-chain amino acid aminotransferase: APA12_19460, APA12_21420.

## Modules complete in this genome
* Valine/isoleucine biosynthesis, pyruvate => valine / 2-oxobutanoate => isoleucine (M00019)
* Serine biosynthesis, glycerate-3P => serine (M00020)
* Cysteine biosynthesis, serine => cysteine (M00021)
* Shikimate pathway, phosphoenolpyruvate + erythrose-4P => chorismate (M00022)
* Tryptophan biosynthesis, chorismate => tryptophan (M00023)
* Histidine biosynthesis, PRPP => histidine (M00026)
* Ornithine biosynthesis, glutamate => ornithine (M00028)
* Citrate cycle, first carbon oxidation, oxaloacetate => 2-oxoglutarate (M00010)
* Glycolysis, core module involving three-carbon compounds (M00002)
* PRPP biosynthesis, ribose-5P => PRPP (M00005)
* Pentose phosphate pathway, non-oxidative phase, fructose-6P => ribose-5P (M00007)
* Proline biosynthesis, glutamate => proline (M00015)
* Lysine biosynthesis, succinyl-DAP pathway, aspartate => lysine (M00016)
* Threonine biosynthesis, aspartate => homoserine => threonine (M00018)
* Isoleucine biosynthesis, threonine => 2-oxobutanoate => isoleucine (M00570)
* Leucine biosynthesis, 2-oxoisovalerate => 2-oxoisocaproate (M00432)
* Arginine biosynthesis, ornithine => arginine (M00844)
